One subsystem of SRR9222121.asm1 (Gibbons-Lab/2021_microbiome_course_data), a genome-scale metabolic model of an organism or community that the file does not name: 6 reactions and 9 genes.
The model file names no subsystems; reactions are grouped by the subsystem or pathway that their identifiers have in BiGG, VMH, KEGG or MetaCyc, so a group may be only a fragment of its pathway.

- Cellobiose [extracellular space] + 2 H+ [cytosol] + Phosphoenolpyruvate [cytosol] -> Cellobiose 6 phosphate C12H21O14P [cytosol] + Pyruvate [cytosol]. CELLBpts_2, encoded by k141_113_5 or k141_113_6 or (k141_113_2 and k141_113_5) or (k141_113_2 and k141_113_5 and k141_113_6).
- Diacetylchitobiose [extracellular space] + Phosphoenolpyruvate [cytosol] -> Diacetylchitobiose-6-phosphate [cytosol] + Pyruvate [cytosol]. DACHpts, encoded by k141_113_5.
- L-fuculose [extracellular space] + Phosphoenolpyruvate [cytosol] -> L-Fuculose 1-phosphate [cytosol] + Pyruvate [cytosol]. FUCpts, no gene assigned.
- Alpha D-glucose [extracellular space] + Phosphoenolpyruvate [cytosol] -> Alpha-D-glucose 6 phosphate [cytosol] + Pyruvate [cytosol]. GLCADpts, encoded by (k141_1352_97 and k141_974_43) or (k141_974_43 and k141_974_44).
- Phosphoenolpyruvate [cytosol] + D-Sorbitol [extracellular space] -> Pyruvate [cytosol] + D-Sorbitol 6-phosphate [cytosol]. D-sorbitol transport via PEP:Pyr PTS, encoded by k141_974_41 and k141_974_42.
- Phosphoenolpyruvate [cytosol] + Tagatose [extracellular space] -> Pyruvate [cytosol] + D-Tagatose 6-phosphate [cytosol]. TGTpts, encoded by k141_1261_16.

Subsystem: PEP-dependent transporter